1502.0 (lanl/friendlyNets): Glycine, serine and threonine metabolism
Organism: Clostridium perfringens
14 reactions and 33 genes.
The model file names no subsystems; reactions are grouped by the subsystem or pathway that their identifiers have in BiGG, VMH, KEGG or MetaCyc, so a group may be only a fragment of its pathway.

1. ATP:L-aspartate 4-phosphotransferase (rxn00337_c0), EC 2.7.2.4
   ATP + L-Aspartate <=> 4-Phospho-L-aspartate + ADP  (cytosol)
   Genes: dapG [WP_003459758.1]

2. L-Aspartate-4-semialdehyde:NADP+ oxidoreductase (phosphorylating) (rxn01643_c0), EC 1.2.1.11
   NADPH + H+ + 4-Phospho-L-aspartate => NADP + Phosphate + L-Aspartate4-semialdehyde  (cytosol)
   Genes: I6G60_RS05820 [WP_003468781.1]

3. ATP:(R)-glycerate 3-phosphotransferase (rxn01102_c0), EC 2.7.1.31
   Glycerate + ATP => 3-Phosphoglycerate + ADP + H+  (cytosol)
   Genes: I6G60_RS07910 [WP_003457312.1] or WP_057231333.1 or I6G60_RS07765 [WP_003452013.1] or WP_003480653.1 or WP_057232230.1 or I6G60_RS00345 [WP_003458366.1] or I6G60_RS02220 [WP_003472067.1] or WP_057231489.1 or WP_057230989.1 or WP_011590453.1 or I6G60_RS13760 [WP_003450005.1] or WP_003455913.1 or WP_011010037.1 or I6G60_RS02125 [WP_003462951.1]

4. 3-Phospho-D-glycerate:NAD+ 2-oxidoreductase (rxn01101_c0), EC 1.1.1.95
   NAD + 3-Phosphoglycerate <=> 3-Phosphonooxypyruvate + NADH + H+  (cytosol)
   Genes: WP_011590046.1

5. Sarcosine:oxygen oxidoreductase (demethylating) (rxn00433_c0), EC 1.5.3.1
   Sarcosine + H2O + O2 => Formaldehyde + H2O2 + Glycine  (cytosol)
   Genes: WP_057232043.1

6. 5,10-Methylenetetrahydrofolate:glycine hydroxymethyltransferase (rxn00692_c0), EC 2.1.2.1
   5-10-Methylenetetrahydrofolate + H2O + Glycine <=> Tetrahydrofolate + L-Serine  (cytosol)
   Genes: glyA [WP_003468731.1]

7. L-serine ammonia-lyase (rxn00165_c0), EC 4.2.1.13, 4.3.1.17, 4.3.1.19
   L-Serine => Pyruvate + NH3  (cytosol)
   Genes: ((WP_011590628.1 or sdaAB [WP_003459996.1]) and (WP_057230278.1 or WP_011590629.1)) or WP_049039437.1

8. L-Serine:pyruvate aminotransferase (rxn00422_c0), EC 2.6.1.51
   Pyruvate + L-Serine <=> Hydroxypyruvate + L-Alanine  (cytosol)
   Genes: WP_057230324.1

9. L-serine hydro-lyase (adding homocysteine; L-cystathionine-forming) (rxn15167_c0), EC 4.2.1.22
   L-Serine + Homocysteine <=> (2R)-2-azaniumyl-4-{[(2R)-2-azaniumyl-2-carboxylatoethyl]sulfanyl}butanoate + H2O  (cytosol)
   Genes: WP_003457497.1

10. L-threonine acetaldehyde-lyase (glycine-forming) (rxn00541_c0), EC 4.1.2.5
   Glycine + Acetaldehyde => L-Threonine  (cytosol)

11. L-threonine ammonia-lyase (2-oxobutanoate-forming) (rxn00737_c0), EC 4.3.1.19
   L-Threonine => 2-Oxobutyrate + NH3  (cytosol)
   Genes: WP_049039437.1

12. O-phospho-L-serine phosphohydrolase (rxn00420_c0), EC 3.1.3.3
   phosphoserine + H2O => Phosphate + L-Serine  (cytosol)
   Genes: WP_057230430.1 or WP_003453545.1 or WP_003464331.1 or I6G60_RS05055 [WP_003454832.1]

13. L-cystathionine cysteine-lyase (deaminating; 2-oxobutanoate-forming) (rxn00742_c0), EC 4.4.1.1
   H2O + Cystathionine => NH3 + L-Cysteine + 2-Oxobutyrate  (cytosol)
   Genes: WP_003457549.1

14. choline dehydrogenase (rxn10770_c0), EC 1.1.1.1
   NAD + Choline <=> Betaine aldehyde + NADH + H+  (cytosol)
   Genes: adhE [WP_003450602.1] or yiaY [WP_003455491.1]

Genes: WP_011590628.1, sdaAB, WP_057230278.1, WP_011590629.1, WP_049039437.1, dapG, I6G60_RS07910, WP_057231333.1, I6G60_RS07765, WP_003480653.1, WP_057232230.1, I6G60_RS00345, I6G60_RS02220, WP_057231489.1, WP_057230989.1, WP_011590453.1, I6G60_RS13760, WP_003455913.1, WP_011010037.1, I6G60_RS02125, glyA, WP_057232043.1, I6G60_RS05820, WP_057230324.1, WP_057230430.1, WP_003453545.1, WP_003464331.1, I6G60_RS05055, WP_011590046.1, WP_003457549.1, adhE, yiaY, WP_003457497.1